1507806.50 (emmamglass/PATHGENN): Glutathione metabolism
Organism: Campylobacter fetus subsp. testudinum
7 reactions and 6 genes.
The model file names no subsystems; reactions are grouped by the subsystem or pathway that their identifiers have in BiGG, VMH, KEGG or MetaCyc, so a group may be only a fragment of its pathway.
Gene identifiers with a prefix, such as llm:llmg_2331, appear to be sequence matches in KEGG and can belong to other species.

1. Glutathione Reductase (Nadph), EC 1.6.4.2, 1.8.1.7
   Oxidized glutathione + NADPH + H+ <-> NADP + 2 GSH  (cytosol)
   Genes: llm:llmg_2331

2. gamma-L-Glutamyl-L-cysteinyl-glycine:spermidine ligase (ADP-forming), EC 6.3.1.8, 6.3.1.9
   ATP + GSH + Spermidine -> Glutathionylspermidine + ADP + Phosphate + H+  (cytosol)
   Genes: kak:Kalk_19435

3. gamma-L-Glutamyl-L-cysteinyl-glycine:spermidine amidase, EC 3.5.1.-, 3.5.1.78
   H2O + Glutathionylspermidine <-> GSH + Spermidine  (cytosol)
   Genes: kak:Kalk_19435

4. 5-OXOPROLINASE-(ATP-HYDROLYSING)-RXN, EC 3.5.2.9
   5-Oxoproline + 2 H2O + ATP <-> ADP + Phosphate + L-Glutamate + H+  (cytosol)
   Genes: pls:VT03_29825

5. Cytosol Aminopeptidase, EC 3.4.11.1, 3.4.11.2, 3.4.11.23
   R-S-Cysteinylglycine + H2O <-> R-S-Alanine + Glycine  (cytosol)
   Genes: camp:CFT03427_1145 or camp:CFT03427_1053

6. L-cysteinylglycine dipeptidase, EC 3.4.11.1, 3.4.11.2, 3.4.11.23
   Cys-Gly + H2O <-> Glycine + L-Cysteine  (cytosol)
   Genes: camp:CFT03427_1145 or camp:CFT03427_1053

7. Isocitrate Dehydrogenase (Nadp+), EC 1.1.1.42
   NADP + Isocitrate -> NADPH + CO2 + 2-Oxoglutarate  (cytosol)
   Genes: camp:CFT03427_0906

Genes: llm:llmg_2331, pls:VT03_29825, camp:CFT03427_1145, camp:CFT03427_1053, kak:Kalk_19435, camp:CFT03427_0906